A KEGG organism pathway
Organism: Actinokineospora auranticolor (Prokaryotes > Bacteria > Actinomycetota > Actinokineospora)
Genes are placed on KEGG's reference pathway by orthology. The organism may not use every step.
Only part of this genome's gene assignments is listed here. (part 2 of 2)

## Further reactions
* dTDP-4-oxo-2,6-dideoxy-D-allose <=> dTDP-4-oxo-2,6-dideoxy-L-mannose (R06433, EC 5.1.3.-). Catalysed by 5-epimerase: knm31, rfbC.
* dTDP-3-oxo-4,6-dideoxy-D-glucose <=> dTDP-3-amino-3,4,6-trideoxy-D-glucose. dTDP-3-oxo-4,6-dideoxy-D-glucose + L-Glutamate <=> dTDP-3-amino-3,4,6-trideoxy-D-glucose + 2-Oxoglutarate (R06426, EC 2.6.1.106). Catalysed by dTDP-3-amino-2,3,6-trideoxy-4-keto-D-glucose/dTDP-3-amino-3,4,6-trideoxy-alpha-D-glucose/dTDP-2,6-dideoxy-D-kanosamine transaminase: knm30.
* dTDP-3-oxo-2,6-dideoxy-D-glucose <=> dTDP-2,6-dideoxy-D-kanosamine (R08928). Catalysed by dTDP-3-amino-2,3,6-trideoxy-4-keto-D-glucose/dTDP-3-amino-3,4,6-trideoxy-alpha-D-glucose/dTDP-2,6-dideoxy-D-kanosamine transaminase: knm30.
* Prephenate <=> Phenylpyruvate. Prephenate <=> Phenylpyruvate + H2O + CO2 (R01373, EC 4.2.1.51). Catalysed by prephenate dehydratase: pheA (V5P93_000119).
* Phenylpyruvate <=> L-Phenylalanine. L-Phenylalanine + 2-Oxoglutarate <=> Phenylpyruvate + L-Glutamate (R00694, EC 2.6.1.9). Catalysed by histidinol-phosphate aminotransferase: V5P93_003158.
* L-Arogenate <=> L-Phenylalanine. L-Arogenate <=> L-Phenylalanine + H2O + CO2 (R00691, EC 4.2.1.51). Catalysed by prephenate dehydratase: pheA.
* O-Acetyl-L-serine + Hydrogen sulfide <=> L-Cysteine. O-Acetyl-L-serine + Hydrogen sulfide <=> L-Cysteine + Acetate (R00897, EC 2.5.1.47). Catalysed by cysteine synthase: V5P93_005121, V5P93_006924.
* trans,trans-Farnesyl diphosphate <=> (1E,4S,5E,7R)-Germacra-1(10),5-dien-11-ol. trans,trans-Farnesyl diphosphate + H2O <=> (1E,4S,5E,7R)-Germacra-1(10),5-dien-11-ol + Diphosphate (R07647, EC 4.2.3.22). Catalysed by germacradienol/geosmin synthase: V5P93_002749.
* (1E,4S,5E,7R)-Germacra-1(10),5-dien-11-ol <=> Geosmin. (1E,4S,5E,7R)-Germacra-1(10),5-dien-11-ol + H2O <=> Geosmin + Acetone (R09487, EC 4.1.99.16). Catalysed by germacradienol/geosmin synthase: V5P93_002749.
* Ultra-long-chain mono-unsaturated trans-2-enoyl-[acyl-carrier protein] <=> Ultra-long-chain mono-unsaturated acyl-[acyl-carrier protein]. Ultra-long-chain mono-unsaturated acyl-[acyl-carrier protein] + NAD+ <=> Ultra-long-chain mono-unsaturated trans-2-enoyl-[acyl-carrier protein] + NADH + H+ (R13269, EC 1.3.1.118). Catalysed by meromycolic acid enoyl-[acyl-carrier protein] reductase: fabI (V5P93_004902).
* Ultra-long-chain di-unsaturated trans-2-enoyl-[acyl-carrier protein] <=> Ultra-long-chain di-unsaturated acyl-[acyl-carrier protein]. Ultra-long-chain di-unsaturated acyl-[acyl-carrier protein] + NAD+ <=> Ultra-long-chain di-unsaturated trans-2-enoyl-[acyl-carrier protein] + NADH + H+ (R13273, EC 1.3.1.118). Catalysed by meromycolic acid enoyl-[acyl-carrier protein] reductase: fabI.
* Acetyl-CoA <=> Malonyl-CoA. ATP + Acetyl-CoA + HCO3- <=> ADP + Orthophosphate + Malonyl-CoA (R00742, EC 6.4.1.2). Catalysed by acetyl-CoA carboxylase, biotin carboxylase subunit: accC (V5P93_006300).
* Acetaldehyde <=> Acetate. Acetaldehyde + NAD+ + H2O <=> Acetate + NADH + H+ (R00710, EC 1.2.1.3). Catalysed by aldehyde dehydrogenase (NAD+): V5P93_001394.
* Acetate <=> Acetyl-CoA. ATP + Acetate + CoA <=> AMP + Diphosphate + Acetyl-CoA (R00235, EC 6.2.1.1). Catalysed by acetyl-CoA synthetase: acs (V5P93_000311).
* Phosphoenolpyruvate + Glycerone <=> Pyruvate + Glycerone phosphate (R01012, EC 2.7.1.121). Catalysed by phosphoenolpyruvate---glycerone phosphotransferase subunit DhaK: dhaK (V5P93_006139).
* Pyruvate <=> Phosphoenolpyruvate. ATP + Pyruvate <=> ADP + Phosphoenolpyruvate (R00200, EC 2.7.1.40). Catalysed by pyruvate kinase: pyk (V5P93_005339).
* Pyruvate <=> Acetyl-CoA. Pyruvate + CoA + NAD+ <=> Acetyl-CoA + CO2 + NADH + H+ (R00209, EC 1.2.1.104). Catalysed by pyruvate dehydrogenase E1 component: aceE (V5P93_001570); dihydrolipoyl dehydrogenase: lpdA; pyruvate dehydrogenase E2 component (dihydrolipoyllysine-residue acetyltransferase): sucB (V5P93_001596).
* Pyruvate <=> Acetyl-CoA. 2 Reduced ferredoxin + Acetyl-CoA + CO2 + 2 H+ <=> 2 Oxidized ferredoxin + Pyruvate + CoA (R01196, EC 1.2.7.11). Catalysed by 2-oxoglutarate/2-oxoacid ferredoxin oxidoreductase subunit alpha: V5P93_006881; 2-oxoglutarate/2-oxoacid ferredoxin oxidoreductase subunit beta: V5P93_006882.
* Sinapyl alcohol <=> Syringyl lignin (R03919, EC 1.11.1.21). Catalysed by catalase-peroxidase: katG (V5P93_002417), katG (V5P93_003673).
* Dopamine <=> 3,4-Dihydroxyphenylacetaldehyde. Dopamine + H2O + Oxygen <=> 3,4-Dihydroxyphenylacetaldehyde + Ammonia + Hydrogen peroxide (R04300, EC 1.4.3.21). Catalysed by primary-amine oxidase: V5P93_002517.
* 3-(4-Hydroxyphenyl)pyruvate <=> (S)-4-Hydroxymandelate. 3-(4-Hydroxyphenyl)pyruvate + Oxygen <=> (S)-4-Hydroxymandelate + CO2 (R06632, EC 1.13.11.46). Catalysed by 4-hydroxymandelate synthase: knm25 (V5P93_001197), hppD (V5P93_004530).
* (S)-4-Hydroxymandelate <=> 4-Hydroxyphenylglyoxylate. (S)-4-Hydroxymandelate + Oxygen <=> 4-Hydroxyphenylglyoxylate + Hydrogen peroxide (R06633, EC 1.1.3.46). Catalysed by 4-hydroxymandelate oxidase: V5P93_004538.
* L-Tyrosine <=> 3-(4-Hydroxyphenyl)pyruvate. L-Tyrosine + 2-Oxoglutarate <=> 3-(4-Hydroxyphenyl)pyruvate + L-Glutamate (R00734, EC 2.6.1.9). Catalysed by histidinol-phosphate aminotransferase: V5P93_003158.
* Coniferyl alcohol <=> Guaiacyl lignin (R02596, EC 1.11.1.21). Catalysed by catalase-peroxidase: katG.
* 4-Coumaryl alcohol <=> p-Hydroxyphenyl lignin (R04007, EC 1.11.1.21). Catalysed by catalase-peroxidase: katG.
* Dimethylallyl diphosphate <=> tRNA containing 6-isopentenyladenosine. Dimethylallyl diphosphate + tRNA adenine <=> Diphosphate + tRNA containing 6-isopentenyladenosine (R01122, EC 2.5.1.75). Catalysed by tRNA dimethylallyltransferase: miaA (V5P93_006038).
* Isochorismate <=> (2S,3S)-2,3-Dihydro-2,3-dihydroxybenzoate. Isochorismate + H2O <=> (2S,3S)-2,3-Dihydro-2,3-dihydroxybenzoate + Pyruvate (R03037, EC 3.3.2.1). Catalysed by bifunctional isochorismate lyase / aryl carrier protein: V5P93_002019, V5P93_002208.
* 2,3-Dihydroxybenzoate <=> Enterochelin. 6 ATP + 3 2,3-Dihydroxybenzoate + 3 L-Serine <=> Enterochelin + 6 AMP + 6 Diphosphate (R07644, EC 6.3.2.14). Catalysed by bifunctional isochorismate lyase / aryl carrier protein: V5P93_002019, V5P93_002208.
* L-Histidine <=> Histamine. L-Histidine <=> Histamine + CO2 (R01167, EC 4.1.1.22). Catalysed by histidine decarboxylase: V5P93_002041.
* 2-Oxoglutarate <=> Succinyl-CoA. 2 Reduced ferredoxin + Succinyl-CoA + CO2 + 2 H+ <=> 2 Oxidized ferredoxin + 2-Oxoglutarate + CoA (R01197, EC 1.2.7.11, 1.2.7.3). Catalysed by 2-oxoglutarate/2-oxoacid ferredoxin oxidoreductase subunit alpha: V5P93_006881; 2-oxoglutarate/2-oxoacid ferredoxin oxidoreductase subunit beta: V5P93_006882.
* 2-Oxoglutarate <=> Succinyl-CoA. 2-Oxoglutarate + CoA + NAD+ <=> Succinyl-CoA + CO2 + NADH + H+ (R08549, EC 1.2.1.105). Catalysed by dihydrolipoyl dehydrogenase: lpdA; multifunctional 2-oxoglutarate metabolism enzyme: V5P93_006462.
* L-Glutamate <=> 2-Oxoglutarate. 2 L-Glutamate + NADP+ <=> L-Glutamine + 2-Oxoglutarate + NADPH + H+ (R00114, EC 1.4.1.13). Catalysed by glutamate synthase (NADPH) large chain: gltB (V5P93_005255), gltB (V5P93_005344).
* L-Glutamate <=> L-Glutamyl 5-phosphate. ATP + L-Glutamate <=> ADP + L-Glutamyl 5-phosphate (R00239, EC 2.7.2.11). Catalysed by glutamate 5-kinase: proB (V5P93_001444).
* N-Acetyl-L-glutamate <=> N-Acetyl-L-glutamate 5-phosphate. ATP + N-Acetyl-L-glutamate <=> ADP + N-Acetyl-L-glutamate 5-phosphate (R02649, EC 2.7.2.8). Catalysed by acetylglutamate kinase: argB (V5P93_001914).
* Uroporphyrinogen I <=> Coproporphyrinogen I. Uroporphyrinogen I <=> Coproporphyrinogen I + 4 CO2 (R04972, EC 4.1.1.37). Catalysed by uroporphyrinogen decarboxylase: hemE.
* Protoporphyrin <=> Magnesium protoporphyrin. ATP + Protoporphyrin + Magnesium cation + H2O <=> ADP + Orthophosphate + Magnesium protoporphyrin + 2 H+ (R03877, EC 6.6.1.1). Catalysed by magnesium chelatase subunit D: V5P93_004635.
* Heme O <=> Heme A. Heme O + H2O + 2 Acceptor <=> Heme A + 2 Reduced acceptor (R07412, EC 1.17.99.9). Catalysed by heme a synthase: V5P93_004768.
* 3-Phospho-D-glycerate <=> 3-Phosphonooxypyruvate. 3-Phospho-D-glycerate + NAD+ <=> 3-Phosphonooxypyruvate + NADH + H+ (R01513, EC 1.1.1.95). Catalysed by D-3-phosphoglycerate dehydrogenase / 2-oxoglutarate reductase: serA (V5P93_001710).
* L-Serine <=> O-Phospho-L-serine. O-Phospho-L-serine + H2O <=> L-Serine + Orthophosphate (R00582, EC 3.1.3.3). Catalysed by phosphoserine phosphatase: serB (V5P93_001289), serB (V5P93_004107).
* O-Phospho-L-serine <=> 3-Phosphonooxypyruvate. O-Phospho-L-serine + 2-Oxoglutarate <=> 3-Phosphonooxypyruvate + L-Glutamate (R04173, EC 2.6.1.52). Catalysed by phosphoserine aminotransferase: serC (V5P93_000620).
* L-Cystathionine <=> L-Homocysteine. L-Cystathionine + H2O <=> L-Homocysteine + Ammonia + Pyruvate (R01286, EC 4.4.1.13). Catalysed by cysteine-S-conjugate beta-lyase: V5P93_004082.
* L-Homocysteine <=> L-Methionine. 5-Methyltetrahydrofolate + L-Homocysteine <=> Tetrahydrofolate + L-Methionine (R00946, EC 2.1.1.13). Catalysed by 5-methyltetrahydrofolate--homocysteine methyltransferase: metH (V5P93_002617).
* 2-(2'-Methylthio)ethylmalic acid <=> 3-(2'-Methylthio)ethylmalic acid (R08620, EC 4.2.1.170). Catalysed by 3-isopropylmalate/(R)-2-methylmalate dehydratase large subunit: leuC.
* 2-Oxo-5-methylthiopentanoic acid <=> Homomethionine. 2-Oxo-5-methylthiopentanoic acid + L-Amino acid <=> Homomethionine + 2-Oxo acid (R08622, EC 2.6.1.-). Catalysed by branched-chain amino acid aminotransferase: V5P93_006244.
* L-Homocysteine <=> L-Methionine. 5-Methyltetrahydropteroyltri-L-glutamate + L-Homocysteine <=> Tetrahydropteroyltri-L-glutamate + L-Methionine (R04405, EC 2.1.1.14). Catalysed by 5-methyltetrahydropteroyltriglutamate--homocysteine methyltransferase: metE (V5P93_004255).
* 2-Phospho-D-glycerate <=> Phosphoenolpyruvate. 2-Phospho-D-glycerate <=> Phosphoenolpyruvate + H2O (R00658, EC 4.2.1.11). Catalysed by enolase 1/2/3: eno (V5P93_000801).
* Ammonia <=> L-Glutamine. L-Glutamine + H2O <=> L-Glutamate + Ammonia (R00256, EC 3.5.1.2, 6.3.5.5). Catalysed by carbamoyl-phosphate synthase large subunit: carB; carbamoyl-phosphate synthase small subunit: carA; phosphoribosylformylglycinamidine synthase subunit PurQ / glutaminase: purQ (V5P93_007182).
* L-Proline <=> (S)-1-Pyrroline-5-carboxylate. L-Proline + NAD+ <=> (S)-1-Pyrroline-5-carboxylate + NADH + H+ (R01248, EC 1.5.1.2). Catalysed by pyrroline-5-carboxylate reductase: proC (V5P93_006959).
* L-Proline <=> (S)-1-Pyrroline-5-carboxylate. L-Proline + NADP+ <=> (S)-1-Pyrroline-5-carboxylate + NADPH + H+ (R01251, EC 1.5.1.2). Catalysed by pyrroline-5-carboxylate reductase: proC.
* ATP + Glycerol <=> ADP + sn-Glycerol 3-phosphate (R00847, EC 2.7.1.30). Catalysed by glycerol kinase: glpK (V5P93_006604).
* Links D-Glyceraldehyde and D-Glycerate. D-Glyceraldehyde + NAD+ + H2O <=> D-Glycerate + NADH + H+ (R01752, EC 1.2.1.3). Catalysed by aldehyde dehydrogenase (NAD+): V5P93_001394.
* CDP-diacylglycerol <=> Phosphatidylserine. CDP-diacylglycerol + L-Serine <=> CMP + Phosphatidylserine (R01800, EC 2.7.8.8). Catalysed by CDP-diacylglycerol---serine O-phosphatidyltransferase: pssA (V5P93_000546).
* 1,2-Diacyl-sn-glycerol <=> Phosphatidate. ATP + 1,2-Diacyl-sn-glycerol <=> ADP + Phosphatidate (R02240, EC 2.7.1.107). Catalysed by diacylglycerol kinase (ATP): V5P93_002901.
* ADP <=> ATP. ATP + NDP <=> ADP + Nucleoside triphosphate (R00331, EC 2.7.4.6). Catalysed by nucleoside-diphosphate kinase: ndk (V5P93_001431).
* L-Ornithine <=> L-Glutamate 5-semialdehyde. L-Ornithine + 2-Oxoglutarate <=> L-Glutamate 5-semialdehyde + L-Glutamate (R00667, EC 2.6.1.13). Catalysed by ornithine--oxo-acid transaminase: rocD (V5P93_005906).
* N-Acetyl-L-glutamate 5-semialdehyde <=> N-Acetyl-L-glutamate 5-phosphate. N-Acetyl-L-glutamate 5-semialdehyde + Orthophosphate + NADP+ <=> N-Acetyl-L-glutamate 5-phosphate + NADPH + H+ (R03443, EC 1.2.1.38). Catalysed by N-acetyl-gamma-glutamyl-phosphate reductase: argC (V5P93_001912).
* N-Methylputrescine <=> 1-Methylpyrrolinium. N-Methylputrescine + Oxygen + H+ <=> 1-Methylpyrrolinium + Hydrogen peroxide + Ammonia (R04027, EC 1.4.3.21). Catalysed by primary-amine oxidase: V5P93_002517.
* D-Ribulose 5-phosphate <=> D-Xylulose 5-phosphate (R01529, EC 5.1.3.1). Catalysed by ribulose-phosphate 3-epimerase: rpe (V5P93_004811).
* D-Glyceraldehyde 3-phosphate <=> Glycerone phosphate (R01015, EC 5.3.1.1). Catalysed by triosephosphate isomerase (TIM): tpiA (V5P93_004796).
* D-Glyceraldehyde 3-phosphate <=> 3-Phospho-D-glyceroyl phosphate. D-Glyceraldehyde 3-phosphate + Orthophosphate + NAD+ <=> 3-Phospho-D-glyceroyl phosphate + NADH + H+ (R01061, EC 1.2.1.12). Catalysed by glyceraldehyde 3-phosphate dehydrogenase (phosphorylating): gap (V5P93_004798).
* D-Glyceraldehyde 3-phosphate + D-Fructose 6-phosphate <=> D-Erythrose 4-phosphate + D-Xylulose 5-phosphate. D-Fructose 6-phosphate + D-Glyceraldehyde 3-phosphate <=> D-Erythrose 4-phosphate + D-Xylulose 5-phosphate (R01067, EC 2.2.1.1). Catalysed by transketolase: tkt (V5P93_004779).
* D-Glyceraldehyde 3-phosphate + Sedoheptulose 7-phosphate <=> D-Xylulose 5-phosphate + D-Ribose 5-phosphate. Sedoheptulose 7-phosphate + D-Glyceraldehyde 3-phosphate <=> D-Ribose 5-phosphate + D-Xylulose 5-phosphate (R01641, EC 2.2.1.1). Catalysed by transketolase: tkt.
* D-Fructose 6-phosphate <=> D-Fructose 1,6-bisphosphate. D-Fructose 1,6-bisphosphate + H2O <=> D-Fructose 6-phosphate + Orthophosphate (R00762, EC 3.1.3.11). Catalysed by fructose-1,6-bisphosphatase II: glpX (V5P93_000896).
* 2-Oxoadipate <=> Glutaryl-CoA. 2-Oxoadipate + CoA + NAD+ <=> Glutaryl-CoA + CO2 + NADH + H+ (R01933, EC 1.2.1.-). Catalysed by dihydrolipoyl dehydrogenase: lpdA.
* Indole <=> L-Tryptophan. L-Serine + Indole <=> L-Tryptophan + H2O (R00674, EC 4.2.1.20). Catalysed by tryptophan synthase alpha chain: trpA; tryptophan synthase beta chain: V5P93_004480.
* S-Adenosyl-L-methionine <=> S-Adenosylmethioninamine. S-Adenosyl-L-methionine + H+ <=> S-Adenosylmethioninamine + CO2 (R00178, EC 4.1.1.50). Catalysed by S-adenosylmethionine decarboxylase: speD (V5P93_005297).
* L-Arginine <=> L-Citrulline. L-Arginine + H2O <=> L-Citrulline + Ammonia (R00552, EC 3.5.3.6). Catalysed by arginine deiminase: V5P93_000093, V5P93_005615.
* beta-D-Glucose 6-phosphate <=> D-Glucono-1,5-lactone 6-phosphate. beta-D-Glucose 6-phosphate + NADP+ <=> D-Glucono-1,5-lactone 6-phosphate + NADPH + H+ (R02736, EC 1.1.1.363, 1.1.1.49). Catalysed by glucose-6-phosphate 1-dehydrogenase: zwf (V5P93_004782).
* D-Glucono-1,5-lactone 6-phosphate <=> 6-Phospho-D-gluconate. D-Glucono-1,5-lactone 6-phosphate + H2O <=> 6-Phospho-D-gluconate (R02035, EC 3.1.1.31). Catalysed by 6-phosphogluconolactonase: pgl (V5P93_004784).
* 6-Phospho-D-gluconate <=> D-Ribulose 5-phosphate. 6-Phospho-D-gluconate + NADP+ <=> D-Ribulose 5-phosphate + CO2 + NADPH + H+ (R01528, EC 1.1.1.44). Catalysed by 6-phosphogluconate dehydrogenase: gnd (V5P93_000003).
* 6-Phospho-D-gluconate <=> D-Ribulose 5-phosphate. 6-Phospho-D-gluconate + NAD+ <=> D-Ribulose 5-phosphate + CO2 + NADH + H+ (R10221, EC 1.1.1.343). Catalysed by 6-phosphogluconate dehydrogenase: gnd.
* beta-D-Glucose 6-phosphate <=> D-Glucono-1,5-lactone 6-phosphate. beta-D-Glucose 6-phosphate + NAD+ <=> D-Glucono-1,5-lactone 6-phosphate + NADH + H+ (R10907, EC 1.1.1.363). Catalysed by glucose-6-phosphate 1-dehydrogenase: zwf.
* 1D-myo-Inositol 3-phosphate <=> myo-Inositol. 1D-myo-Inositol 3-phosphate + H2O <=> myo-Inositol + Orthophosphate (R01187, EC 3.1.3.25). Catalysed by myo-inositol-1(or 4)-monophosphatase: V5P93_005971.
* Starch <=> D-Glucose 1-phosphate. Starch + Orthophosphate <=> Amylose + D-Glucose 1-phosphate (R02111, EC 2.4.1.1). Catalysed by glycogen phosphorylase: glgP (V5P93_001626); 4-alpha-glucanotransferase: malQ (V5P93_002740).
* Starch <=> Maltose + Dextrin. Starch <=> Dextrin + Maltose (R02112, EC 3.2.1.1). Catalysed by maltose alpha-D-glucosyltransferase / alpha-amylase: treS (V5P93_001628), treS (V5P93_005799).
* Maltodextrin <=> Maltose. Maltodextrin + H2O <=> Maltose (R11262, EC 3.2.1.1). Catalysed by maltose alpha-D-glucosyltransferase / alpha-amylase: treS.
* Succinate <=> Succinyl-CoA. ATP + Succinate + CoA <=> ADP + Orthophosphate + Succinyl-CoA (R00405, EC 6.2.1.5). Catalysed by succinyl-CoA synthetase alpha subunit: sucD (V5P93_006710); succinyl-CoA synthetase beta subunit: sucC (V5P93_006711).
* Succinate <=> Fumarate. Quinone + Succinate <=> Hydroquinone + Fumarate (R02164, EC 1.3.5.1). Catalysed by succinate dehydrogenase flavoprotein subunit: sdhA (V5P93_006657); succinate dehydrogenase iron-sulfur subunit: V5P93_006051; succinate dehydrogenase membrane anchor subunit: V5P93_006656.
* dTDP-3-amino-2,3,6-trideoxy-C-methyl-D-erythro-hexopyranos-4-ulose <=> dTDP-L-4-oxovancosamine (R06628, EC 5.1.3.-). Catalysed by 5-epimerase: knm31, rfbC.
* dTDP-3-amino-2,3,6-trideoxy-4-keto-D-glucose <=> dTDP-3-amino-4-oxo-2,3,6-trideoxy-L-allose (R11138). Catalysed by 5-epimerase: knm31, rfbC.
* Penicillin <=> Penicilloic acid. Penicillin + H2O <=> Penicilloic acid (R06363, EC 3.5.2.6). Catalysed by beta-lactamase class A: bla (V5P93_004568).
* Aminofructose 6-phosphate <=> Iminoerythrose 4-phosphate. Aminofructose 6-phosphate + D-Ribose 5-phosphate <=> Iminoerythrose 4-phosphate + Sedoheptulose 7-phosphate (R06590, EC 2.2.1.1). Catalysed by transketolase: tkt.
* Cadaverine <=> 5-Aminopentanal. Cadaverine + H2O + Oxygen <=> 5-Aminopentanal + Ammonia + Hydrogen peroxide (R06740, EC 1.4.3.21). Catalysed by primary-amine oxidase: V5P93_002517.
* IMP <=> 1-(5'-Phosphoribosyl)-5-formamido-4-imidazolecarboxamide. IMP + H2O <=> 1-(5'-Phosphoribosyl)-5-formamido-4-imidazolecarboxamide (R01127, EC 3.5.4.10). Catalysed by phosphoribosylaminoimidazolecarboxamide formyltransferase / IMP cyclohydrolase: purH (V5P93_006706).
* Xanthosine 5'-phosphate <=> Xanthine. Xanthosine 5'-phosphate + Diphosphate <=> Xanthine + 5-Phospho-alpha-D-ribose 1-diphosphate (R02142, EC 2.4.2.8). Catalysed by hypoxanthine phosphoribosyltransferase: hpt (V5P93_000386).
* Xanthosine 5'-phosphate <=> Xanthosine. Xanthosine 5'-phosphate + H2O <=> Xanthosine + Orthophosphate (R02719, EC 3.1.3.5). Catalysed by 5'-nucleotidase: V5P93_000186.
* Sulfate <=> Adenylyl sulfate. ATP + Sulfate <=> Diphosphate + Adenylyl sulfate (R00529, EC 2.7.7.4). Catalysed by sulfate adenylyltransferase subunit 2: cysD (V5P93_001487).
* 5-Phosphoribosylamine <=> 5-Phospho-alpha-D-ribose 1-diphosphate. 5-Phosphoribosylamine + Diphosphate + L-Glutamate <=> L-Glutamine + 5-Phospho-alpha-D-ribose 1-diphosphate + H2O (R01072, EC 2.4.2.14). Catalysed by amidophosphoribosyltransferase: purF (V5P93_007157).
* L-Leucine <=> 4-Methyl-2-oxopentanoate. L-Leucine + 2-Oxoglutarate <=> 4-Methyl-2-oxopentanoate + L-Glutamate (R01090, EC 2.6.1.42). Catalysed by branched-chain amino acid aminotransferase: V5P93_006244.
* Butanoyl-CoA <=> Crotonoyl-CoA. Butanoyl-CoA + FAD <=> FADH2 + Crotonoyl-CoA (R01175, EC 1.3.8.7). Catalysed by acyl-CoA dehydrogenase: V5P93_006437.
* beta-D-Glucose <=> beta-D-Glucose 6-phosphate. Polyphosphate + beta-D-Glucose <=> Polyphosphate + beta-D-Glucose 6-phosphate (R02187, EC 2.7.1.63). Catalysed by polyphosphate glucokinase: V5P93_005972.
* alpha-D-Glucose <=> alpha-D-Glucose 6-phosphate. Polyphosphate + alpha-D-Glucose <=> Polyphosphate + alpha-D-Glucose 6-phosphate (R02189, EC 2.7.1.63). Catalysed by polyphosphate glucokinase: V5P93_005972.
* (S)-3-Hydroxybutanoyl-CoA <=> Crotonoyl-CoA. (S)-3-Hydroxybutanoyl-CoA <=> Crotonoyl-CoA + H2O (R03026, EC 4.2.1.17). Catalysed by enoyl-CoA hydratase: V5P93_001639.
* (S)-2-Methylbutanoyl-CoA <=> 2-Methylbut-2-enoyl-CoA. (S)-2-Methylbutanoyl-CoA + Acceptor <=> 2-Methylbut-2-enoyl-CoA + Reduced acceptor (R03172, EC 1.3.8.7). Catalysed by acyl-CoA dehydrogenase: V5P93_006437.
* 5-Phosphoribosylamine <=> 5'-Phosphoribosylglycinamide. ATP + 5-Phosphoribosylamine + Glycine <=> ADP + Orthophosphate + 5'-Phosphoribosylglycinamide (R04144, EC 6.3.4.13). Catalysed by phosphoribosylamine---glycine ligase: purD (V5P93_007232).
* 5'-Phosphoribosylglycinamide <=> 5'-Phosphoribosyl-N-formylglycinamide. 10-Formyltetrahydrofolate + 5'-Phosphoribosylglycinamide <=> Tetrahydrofolate + 5'-Phosphoribosyl-N-formylglycinamide (R04325, EC 2.1.2.2). Catalysed by phosphoribosylglycinamide formyltransferase 1: purN (V5P93_005708), purN (V5P93_006707).
* 5'-Phosphoribosyl-N-formylglycinamide <=> 2-(Formamido)-N1-(5'-phosphoribosyl)acetamidine. ATP + 5'-Phosphoribosyl-N-formylglycinamide + L-Glutamine + H2O <=> ADP + Orthophosphate + 2-(Formamido)-N1-(5'-phosphoribosyl)acetamidine + L-Glutamate (R04463, EC 6.3.5.3). Catalysed by phosphoribosylformylglycinamidine synthase subunit PurS: purS (V5P93_007183); phosphoribosylformylglycinamidine synthase subunit PurQ / glutaminase: purQ; phosphoribosylformylglycinamidine synthase subunit PurL: purL (V5P93_007181).
* 2-(Formamido)-N1-(5'-phosphoribosyl)acetamidine <=> Aminoimidazole ribotide. ATP + 2-(Formamido)-N1-(5'-phosphoribosyl)acetamidine <=> ADP + Orthophosphate + Aminoimidazole ribotide (R04208, EC 6.3.3.1). Catalysed by phosphoribosylformylglycinamidine cyclo-ligase: purM (V5P93_007156).
* 5-Carboxyamino-1-(5-phospho-D-ribosyl)imidazole <=> 1-(5-Phospho-D-ribosyl)-5-amino-4-imidazolecarboxylate (R07405, EC 5.4.99.18). Catalysed by 5-(carboxyamino)imidazole ribonucleotide mutase: purE (V5P93_006572).
* 1-(5-Phospho-D-ribosyl)-5-amino-4-imidazolecarboxylate <=> 1-(5'-Phosphoribosyl)-5-amino-4-(N-succinocarboxamide)-imidazole. ATP + 1-(5-Phospho-D-ribosyl)-5-amino-4-imidazolecarboxylate + L-Aspartate <=> ADP + Orthophosphate + 1-(5'-Phosphoribosyl)-5-amino-4-(N-succinocarboxamide)-imidazole (R04591, EC 6.3.2.6). Catalysed by phosphoribosylaminoimidazole-succinocarboxamide synthase: V5P93_007192.
* 1-(5'-Phosphoribosyl)-5-amino-4-(N-succinocarboxamide)-imidazole <=> 1-(5'-Phosphoribosyl)-5-amino-4-imidazolecarboxamide. 1-(5'-Phosphoribosyl)-5-amino-4-(N-succinocarboxamide)-imidazole <=> Fumarate + 1-(5'-Phosphoribosyl)-5-amino-4-imidazolecarboxamide (R04559, EC 4.3.2.2). Catalysed by adenylosuccinate lyase: purB (V5P93_007218).
* 1-(5'-Phosphoribosyl)-5-amino-4-imidazolecarboxamide <=> 1-(5'-Phosphoribosyl)-5-formamido-4-imidazolecarboxamide. 10-Formyltetrahydrofolate + 1-(5'-Phosphoribosyl)-5-amino-4-imidazolecarboxamide <=> Tetrahydrofolate + 1-(5'-Phosphoribosyl)-5-formamido-4-imidazolecarboxamide (R04560, EC 2.1.2.3). Catalysed by phosphoribosylaminoimidazolecarboxamide formyltransferase / IMP cyclohydrolase: purH.
* (2S,3S)-3-Hydroxy-2-methylbutanoyl-CoA <=> 2-Methylbut-2-enoyl-CoA. (2S,3S)-3-Hydroxy-2-methylbutanoyl-CoA <=> 2-Methylbut-2-enoyl-CoA + H2O (R04204, EC 4.2.1.17). Catalysed by enoyl-CoA hydratase: V5P93_001639.
* Butanoyl-CoA <=> Crotonoyl-CoA. Butanoyl-CoA + NADP+ <=> Crotonoyl-CoA + NADPH + H+ (R09738, EC 1.3.1.86). Catalysed by crotonyl-CoA reductase: ccrA (V5P93_001611).
* Links Very-long-chain acyl-[acyl-carrier protein] and Very-long-chain trans-2-enoyl-[acyl-carrier protein]. Very-long-chain acyl-[acyl-carrier protein] + NAD+ <=> Very-long-chain trans-2-enoyl-[acyl-carrier protein] + NADH + H+ (R13265, EC 1.3.1.118). Catalysed by meromycolic acid enoyl-[acyl-carrier protein] reductase: fabI.
* D-Fructose <=> D-Fructose 6-phosphate. ATP + D-Fructose <=> ADP + D-Fructose 6-phosphate (R00760, EC 2.7.1.4). Catalysed by fructokinase: V5P93_002654.
* (S)-3-Methyl-2-oxopentanoic acid + Enzyme N6-(lipoyl)lysine <=> [Dihydrolipoyllysine-residue (2-methylpropanoyl)transferase] S-(2-methylbutanoyl)dihydrolipoyllysine + CO2 (R04225, EC 1.2.4.4). Catalysed by 2-oxoisovalerate dehydrogenase E1 component subunit alpha: pdhA (V5P93_007328).
* Enzyme N6-(dihydrolipoyl)lysine + NAD+ <=> Enzyme N6-(lipoyl)lysine + NADH + H+ (R07618, EC 1.8.1.4). Catalysed by dihydrolipoyl dehydrogenase: lpdA.
* Long-chain acyl-[acyl-carrier protein] + NAD+ <=> Long-chain trans-2-enoyl-[acyl-carrier protein] + NADH + H+ (R13261, EC 1.3.1.118). Catalysed by meromycolic acid enoyl-[acyl-carrier protein] reductase: fabI.

The pathway described above: Biosynthesis of secondary metabolites - Actinokineospora auranticolor
KEGG pathway aaur01110

## Modules complete in this genome
* Valine/isoleucine biosynthesis, pyruvate => valine / 2-oxobutanoate => isoleucine (M00019)
* Cysteine biosynthesis, serine => cysteine (M00021)
* C10-C20 isoprenoid biosynthesis, bacteria (M00364)
* C10-C20 isoprenoid biosynthesis, archaea (M00365)
* Histidine biosynthesis, PRPP => histidine (M00026)
* Pantothenate biosynthesis, valine/L-aspartate => pantothenate (M00119)
* C5 isoprenoid biosynthesis, non-mevalonate pathway (M00096)
* Leucine biosynthesis, 2-oxoisovalerate => 2-oxoisocaproate (M00432)
* Ornithine-ammonia cycle (M00978)
